SRR9222136.asm1 (Gibbons-Lab/2021_microbiome_course_data): Glyoxylate and dicarboxylate metabolism
Organism: an organism or community that the file does not name
5 reactions and 6 genes.
The model file names no subsystems; reactions are grouped by the subsystem or pathway that their identifiers have in BiGG, VMH, KEGG or MetaCyc, so a group may be only a fragment of its pathway.

1. 2-dehydro-3-deoxy-phosphogluconate aldolase (DDPGA), EC 4.1.3.16, 4.1.3.42
   4 Hydroxy 2 oxoglutarate <=> Glyoxylate + Pyruvate  (cytosol)
   Genes: k141_19_24 and k141_40_51

2. Glyoxylate oxidase (GLXO1)
   Glyoxylate + H2O + Nicotinamide adenine dinucleotide => 2 H+ + Nicotinamide adenine dinucleotide - reduced + Oxalate  (cytosol)
   Genes: k141_49_161

3. Serine-glyoxilate aminotransferase (SPT_syn), EC 2.6.1.45
   Glyoxylate + L-Serine <=> Glycine + Hydroxypyruvate  (cytosol)

4. Glycolate oxidase (GLYCTO1), EC 1.1.3.15
   Glycolate + O2 => Glyoxylate + Hydrogen peroxide  (cytosol)
   Genes: k141_59_174

5. (3R)-3-Hydroxybutanoyl-CoA hydro-lyase (HBCHLR), EC 4.2.1.55
   (R)-3-Hydroxybutyryl-CoA <=> Crotonoyl-CoA + H2O  (cytosol)
   Genes: k141_60_84 or k141_73_210